"Glycine, serine and threonine metabolism" in an organism or community that the file does not name
Subsystem of iPfu, Genome-scale metabolic model of Pyrococcus furiosus Strain DSM 3638 (zhanglab/GEM-iPfu), a genome-scale metabolic model of an organism or community that the file does not name. It holds 4 reactions and 4 genes.

- ATP + L-Aspartic acid (Asp-L) -> ADP + 4-Phospho-L-aspartate in the cytosol. Aspartate kinase (AspK) (EC 2.7.2.4), encoded by PF1052. PMID 17012784, 19946135.
- NAD + L-Homoserine <-> NADH + Proton (H+) + L-Aspartate 4-semialdehyde in the cytosol. L-Homoserine dehydrogenase, NADP (HseDH) (EC 1.1.1.3), encoded by PF1104. PMID 26154028. "this reaction also occurred in A501, but the psammotate has not annotated it. This enzyme, which was identified in Pyrococcus horikoshii, exhibits a very strong NADP binding that acts as an obstacle to NAD(P)-dependent dehydrogenase catalytic activity. NADP did not act as a cofactor with this enzyme in the reverse reaction, but as a strong inhibitor of NAD-dependent homoserine oxidation. They also performed kinetic analysis for the in vivo forward reaction of HseDH (Asa/NADH and Asa/NADPH). Interestingly, both NADH and NADPH were able to serve as the coenzyme for P. horikoshii HseDH, although
- 2-Oxoglutarate (Akg) + O-Phospho-L-serine (Pser) <-> L-Glutamic acid (Glu-L) + 3-Phosphohydroxypyruvate (3PHP) in the cytosol. 3-Phosphoserine:2-oxoglutarate aminotransferase (SerC) (EC 2.6.1.52), encoded by PF1472. PMID 17071763. "change gene association from PF0071 to PF1472 based on PMID 17071763"
- 2 S-Adenosyl-L-methionine (SAM) + Sarcosine -> 2 S-Adenosyl-L-homocysteine + Glycine betaine in the cytosol. S-adenosyl-L-methionine:sarcosine N-methyltransferase [betaine-forming] (EC 2.1.1.157), encoded by PF0137.

Genes: PF1052, PF1104, PF1472, PF0137